Cardiolipin Biosynthesis CL(11:0/19:0/i-22:0/i-22:0) (SMP0185471)

Organism: Homo sapiens
Category: Metabolite Pathway / Metabolic

Reactions among these elements
1. Dihydroxyacetone phosphate + NADH => Glycerol 3-phosphate + NAD; enzyme: Glycerol-3-phosphate dehydrogenase [NAD(+)], cytoplasmic (GPD1)

Proteins
Glycerol-3-phosphate dehydrogenase [NAD(+)], cytoplasmic (GPD1, P21695); 1-Acyl-sn-glycerol-3-phosphate acyltransferase epsilon (AGPAT5, Q9NUQ2); Phosphatidate cytidylyltransferase 2 (CDS2, O95674); CDP-diacylglycerol--glycerol-3-phosphate 3-phosphatidyltransferase, mitochondrial (PGS1, Q32NB8); Phosphatidylglycerophosphatase and protein-tyrosine phosphatase 1 (PTPMT1, Q8WUK0); Cardiolipin synthase (CRLS1, Q9UJA2); Glycerol-3-phosphate acyltransferase

Genes in the diagram
GPAM

Metabolites
CDP-DG(i-22:0/i-22:0); Coenzyme A; Cytidine monophosphate; Cytidine triphosphate; Dihydroxyacetone phosphate; Glycerol 3-phosphate; Hydrogen Ion; NAD; NADH; Nonadecanoyl-CoA; PG(16:0/16:0); Phosphate; Pyrophosphate; Undecanoyl-CoA; Water

Summary
Cardiolipin (CL) is an important component of the inner mitochondrial membrane where it constitutes about 20% of the total lipid composition. It is essential for the optimal function of numerous enzymes that are involved in mitochondrial energy metabolism (Wikipedia). Cardiolipin biosynthesis occurs mainly in the mitochondria, but there also exists an alternative synthesis route for CDP-diacylglycerol that takes place in the endoplasmic reticulum. This second route may supplement this pathway. All membrane-localized enzymes are coloured dark green in the image. First, dihydroxyacetone phosphate (or glycerone phosphate) from glycolysis is used by the cytosolic enzyme glycerol-3-phosphate dehydrogenase [NAD(+)] to synthesize sn-glycerol 3-phosphate. Second, the mitochondrial outer membrane enzyme glycerol-3-phosphate acyltransferase esterifies an acyl-group to the sn-1 position of sn-glycerol 3-phosphate to form 1-acyl-sn-glycerol 3-phosphate (lysophosphatidic acid or LPA). Third, the enzyme 1-acyl-sn-glycerol-3-phosphate acyltransferase converts LPA into phosphatidic acid (PA or 1,2-diacyl-sn-glycerol 3-phosphate) by esterifying an acyl-group to the sn-2 position of the glycerol backbone. PA is then transferred to the inner mitochondrial membrane to continue cardiolipin synthesis. Fourth, magnesium-dependent phosphatidate cytidylyltransferase catalyzes the conversion of PA into CDP-diacylglycerol. Fifth, CDP-diacylglycerol--glycerol-3-phosphate 3-phosphatidyltransferase synthesizes phosphatidylglycerophosphate (PGP). Sixth, phosphatidylglycerophosphatase and protein-tyrosine phosphatase dephosphorylates PGP to form phosphatidylglycerol (PG). Last, cardiolipin synthase catalyzes the synthesis of cardiolipin by transferring a phosphatidyl group from a second CDP-diacylglycerol to PG. It requires a divalent metal cation cofactor.

References
PMID 16678169, PMID 21173190, PMID 22409430, PMID 16460752, PMID 24549054, PMID 7772607, PMID 14702039, PMID 17974005